AGORA 1.03 Eubacterium eligens ATCC 27750: Fatty acid synthesis
Organism: Eubacterium eligens ATCC 27750
127 reactions and 13 genes.

1. 3-hydroxyacyl-[acyl-carrier-protein] dehydratase (n-C12:1), EC 4.2.1.61
   (R)-3-hydroxy-cis-dodec-5-enoyl-[acyl-carrier protein] => H2O + trans-3-cis-5-dodecenoyl-[acyl-carrier protein]  (cytosol)

2. enoyl-[acyl-carrier-protein] reductase (NADH) (n-C12:1), EC 1.3.1.9
   H+ + NADH + trans-3-cis-5-dodecenoyl-[acyl-carrier protein] => cis-dodec-5-enoyl-[acyl-carrier protein] (n-C12:1) + NAD+  (cytosol)

3. 3-oxoacyl-[acyl-carrier-protein] synthase (n-C14:1), EC 2.3.1.41
   cis-dodec-5-enoyl-[acyl-carrier protein] (n-C12:1) + H+ + Malonyl-[acyl-carrier protein] => 3-oxo-cis-myristol-7-eoyl-[acyl-carrier protein] + acyl carrier protein + CO2  (cytosol)

4. acyl-[acyl-carrier-protein] synthetase  (n-C18:0), EC 6.2.1.20
   acyl carrier protein + ATP + octadecanoate (n-C18:0) => AMP + Octadecanoyl-ACP (n-C18:0ACP) + Diphosphate  (cytosol)

5. acyl-[acyl-carrier-protein] synthetase  (n-C12:0), EC 6.2.1.
   acyl carrier protein + ATP + laurate => AMP + Dodecanoyl-ACP (n-C12:0ACP) + Diphosphate  (cytosol)

6. 3-oxoacyl-[acyl-carrier-protein] synthase (n-C14:0), EC 2.3.1.86
   Dodecanoyl-ACP (n-C12:0ACP) + H+ + Malonyl-[acyl-carrier protein] => 3-Oxotetradecanoyl-[acyl-carrier protein] + acyl carrier protein + CO2  (cytosol)
   Genes: (g.1895.peg.542 or g.1895.peg.1842) and g.1895.peg.52

7. 3-oxoacyl-[acyl-carrier-protein] reductase (n-C14:0), EC 1.1.1.100, 2.3.1.-, 2.3.1.85
   3-Oxotetradecanoyl-[acyl-carrier protein] + H+ + NADPH <=> (R)-3-Hydroxytetradecanoyl-[acyl-carrier protein] + NADP+  (cytosol)
   Genes: g.1895.peg.2331 or g.1895.peg.1055 or g.1895.peg.1073 or g.1895.peg.388 or g.1895.peg.1294

8. 3-hydroxyacyl-[acyl-carrier-protein] dehydratase (n-C14:0), EC 2.3.1.-, 2.3.1.85, 2.3.1.86
   (R)-3-Hydroxytetradecanoyl-[acyl-carrier protein] => H2O + trans-Tetradec-2-enoyl-[acyl-carrier protein]  (cytosol)

9. enoyl-[acyl-carrier-protein] reductase (NADH) (n-C14:0), EC 2.3.1.-
   H+ + NADH + trans-Tetradec-2-enoyl-[acyl-carrier protein] => Myristoyl-ACP (n-C14:0ACP) + NAD+  (cytosol)

10. 3-oxoacyl-[acyl-carrier-protein] synthase (n-C16:0), EC 2.3.1.86
   H+ + Malonyl-[acyl-carrier protein] + Myristoyl-ACP (n-C14:0ACP) => 3-Oxohexadecanoyl-[acyl-carrier protein] + acyl carrier protein + CO2  (cytosol)
   Genes: g.1895.peg.52 and (g.1895.peg.542 or g.1895.peg.1842)

11. 3-oxoacyl-[acyl-carrier-protein] reductase (n-C16:0), EC 1.1.1.100, 2.3.1.-, 2.3.1.85
   3-Oxohexadecanoyl-[acyl-carrier protein] + H+ + NADPH <=> R-3-hydroxypalmitoyl-[acyl-carrier protein] + NADP+  (cytosol)
   Genes: g.1895.peg.1055 or g.1895.peg.2331 or g.1895.peg.1294 or g.1895.peg.388 or g.1895.peg.1073

12. 3-hydroxyacyl-[acyl-carrier-protein] dehydratase (n-C16:0), EC 2.3.1.-, 2.3.1.85, 2.3.1.86
   R-3-hydroxypalmitoyl-[acyl-carrier protein] => H2O + trans-Hexadec-2-enoyl-[acyl-carrier protein]  (cytosol)

13. enoyl-[acyl-carrier-protein] reductase (NADH) (n-C16:0), EC 1.3.1.9
   H+ + NADH + trans-Hexadec-2-enoyl-[acyl-carrier protein] => NAD+ + Palmitoyl-ACP (n-C16:0ACP)  (cytosol)

14. 3-oxoacyl-[acyl-carrier-protein] synthase (n-C18:0), EC 2.3.1.41
   H+ + Malonyl-[acyl-carrier protein] + Palmitoyl-ACP (n-C16:0ACP) => 3-Oxooctadecanoyl-[acyl-carrier protein] + acyl carrier protein + CO2  (cytosol)
   Genes: (g.1895.peg.542 or g.1895.peg.1842) and g.1895.peg.52

15. 3-oxoacyl-[acyl-carrier-protein] reductase (n-C18:0), EC 1.1.1.100
   3-Oxooctadecanoyl-[acyl-carrier protein] + H+ + NADPH <=> (R)-3-Hydroxyoctadecanoyl-[acyl-carrier protein] + NADP+  (cytosol)
   Genes: g.1895.peg.1055 or g.1895.peg.2331 or g.1895.peg.388 or g.1895.peg.1294 or g.1895.peg.1073

16. 3-hydroxyacyl-[acyl-carrier-protein] dehydratase (n-C18:0), EC 2.3.1.-, 4.2.1.-, 4.2.1.61
   (R)-3-Hydroxyoctadecanoyl-[acyl-carrier protein] => H2O + trans-octadec-2-enoyl-[acyl-carrier protein]  (cytosol)

17. enoyl-[acyl-carrier-protein] reductase (NADH) (n-C18:0), EC 1.3.1.9
   H+ + NADH + trans-octadec-2-enoyl-[acyl-carrier protein] => NAD+ + Octadecanoyl-ACP (n-C18:0ACP)  (cytosol)

18. 3-hydroxy-palmetoyl-ACP synthesis
   2 H+ + Malonyl-[acyl-carrier protein] + Myristoyl-ACP (n-C14:0ACP) + NADPH => R-3-hydroxypalmitoyl-[acyl-carrier protein] + acyl carrier protein + CO2 + NADP+  (cytosol)

19. 3-hydroxyacyl-[acyl-carrier-protein] dehydratase (n-C14:1), EC 4.2.1.61
   (R)-3-hydroxy-cis-myristol-7-eoyl-[acyl-carrier protein] => H2O + trans-3-cis-7-myristoleoyl-[acyl-carrier protein]  (cytosol)

20. enoyl-[acyl-carrier-protein] reductase (NADH) (n-C14:1), EC 1.3.1.9
   H+ + NADH + trans-3-cis-7-myristoleoyl-[acyl-carrier protein] => NAD+ + cis-tetradec-7-enoyl-[acyl-carrier protein] (n-C14:1)  (cytosol)

21. 3-oxoacyl-[acyl-carrier-protein] synthase (n-C16:1), EC 2.3.1.41
   H+ + Malonyl-[acyl-carrier protein] + cis-tetradec-7-enoyl-[acyl-carrier protein] (n-C14:1) => 3-oxo-cis-palm-9-eoyl-[acyl-carrier protein] + acyl carrier protein + CO2  (cytosol)

22. 3-hydroxyacyl-[acyl-carrier-protein] dehydratase (n-C16:1), EC 4.2.1.61
   (R)-3-hydroxy-cis-palm-9-eoyl-[acyl-carrier protein] => H2O + trans-3-cis-9-palmitoleoyl-[acyl-carrier protein]  (cytosol)

23. enoyl-[acyl-carrier-protein] reductase (NADH) (n-C16:1), EC 1.3.1.9
   H+ + NADH + trans-3-cis-9-palmitoleoyl-[acyl-carrier protein] => cis-hexadec-9-enoyl-[acyl-carrier protein] (n-C16:1) + NAD+  (cytosol)

24. 3-oxoacyl-[acyl-carrier-protein] synthase (n-C18:1), EC 2.3.1.179
   H+ + cis-hexadec-9-enoyl-[acyl-carrier protein] (n-C16:1) + Malonyl-[acyl-carrier protein] => 3-oxo-cis-vacc-11-enoyl-[acyl-carrier protein] + acyl carrier protein + CO2  (cytosol)

25. 3-hydroxyacyl-[acyl-carrier-protein] dehydratase (n-C18:1), EC 4.2.1.61
   (R)-3-hydroxy-cis-vacc-11-enoyl-[acyl-carrier protein] => H2O + trans-3-cis-11-vacceoyl-[acyl-carrier protein]  (cytosol)

26. enoyl-[acyl-carrier-protein] reductase (NADH) (n-C18:1), EC 1.3.1.9
   H+ + NADH + trans-3-cis-11-vacceoyl-[acyl-carrier protein] => NAD+ + cis-octadec-11-enoyl-[acyl-carrier protein] (n-C18:1)  (cytosol)

27. 10-methyl-undecanoyl-ACPmalonyl-[acyl-carrier-protein] C-acyltransferase (decarboxylating)
   10-methyl-undecanoyl-ACP + H+ + Malonyl-[acyl-carrier protein] => 12-methyl-3-oxo-tridecanoyl-ACP + acyl carrier protein + CO2  (cytosol)
   Genes: g.1895.peg.52 and (g.1895.peg.542 or g.1895.peg.1842)

28. 12-methyl-3-oxo-tridecanoyl-ACPNADP+ oxidoreductase
   12-methyl-3-oxo-tridecanoyl-ACP + H+ + NADPH <=> 12-methyl-3-hydroxy-tridecanoyl-ACP + NADP+  (cytosol)
   Genes: g.1895.peg.1055 or g.1895.peg.2331 or g.1895.peg.388 or g.1895.peg.1294 or g.1895.peg.1073

29. 3-oxoacyl-[acyl-carrier-protein] synthase (n-C12:1), EC 2.3.1.41
   cis-dec-3-enoyl-[acyl-carrier protein] (n-C10:1) + H+ + Malonyl-[acyl-carrier protein] => 3-oxo-cis-dodec-5-enoyl-[acyl-carrier protein] + acyl carrier protein + CO2  (cytosol)

30. 12-methyl-tridecanoyl-ACPmalonyl-[acyl-carrier-protein] C-acyltransferase (decarboxylating)
   12-methyl-tridecanoyl-ACP + H+ + Malonyl-[acyl-carrier protein] => 14-methyl-3-oxo-pentadecanoyl-ACP + acyl carrier protein + CO2  (cytosol)
   Genes: g.1895.peg.52 and (g.1895.peg.1842 or g.1895.peg.542)

31. 14-methyl-3-oxo-pentadecanoyl-ACPNADP+ oxidoreductase
   14-methyl-3-oxo-pentadecanoyl-ACP + H+ + NADPH <=> 14-methyl-3-hydroxy-pentadecanoyl-ACP + NADP+  (cytosol)
   Genes: g.1895.peg.1073 or g.1895.peg.388 or g.1895.peg.1294 or g.1895.peg.2331 or g.1895.peg.1055

32. 2-methylpropionyl-ACPmalonyl-[acyl-carrier-protein] C-acyltransferase (decarboxylating)
   2-methylpropionyl-ACP,isobutyryl-ACP + H+ + Malonyl-[acyl-carrier protein] => 4-methyl-3-oxo-pentanoyl-ACP + acyl carrier protein + CO2  (cytosol)
   Genes: (g.1895.peg.1842 or g.1895.peg.542) and g.1895.peg.52

33. 4-methyl-3-oxo-pentanoyl-ACPNADP+ oxidoreductase
   4-methyl-3-oxo-pentanoyl-ACP + H+ + NADPH <=> 4-methyl-3-hydroxy-pentanoyl-ACP + NADP+  (cytosol)
   Genes: g.1895.peg.388 or g.1895.peg.1294 or g.1895.peg.1073 or g.1895.peg.1055 or g.1895.peg.2331

34. 3-methylbutanoyl-ACPmalonyl-[acyl-carrier-protein] C-acyltransferase (decarboxylating)
   3-methylbutanoyl-ACP,isovaleryl-ACP + H+ + Malonyl-[acyl-carrier protein] => 5-methyl-3-oxo-hexanoyl-ACP + acyl carrier protein + CO2  (cytosol)
   Genes: (g.1895.peg.1842 or g.1895.peg.542) and g.1895.peg.52

35. 5-methyl-3-oxo-hexanoyl-ACPNADP+ oxidoreductase
   5-methyl-3-oxo-hexanoyl-ACP + H+ + NADPH <=> 5-methyl-3-hydroxy-hexanoyl-ACP + NADP+  (cytosol)
   Genes: g.1895.peg.1073 or g.1895.peg.1294 or g.1895.peg.388 or g.1895.peg.2331 or g.1895.peg.1055

36. 5-methyl-3-hydroxy-hexanoyl-ACP hydro-lyase
   5-methyl-3-hydroxy-hexanoyl-ACP => 5-methyl-trans-hex-2-enoyl-ACP + H2O  (cytosol)
   Genes: unknown gene

37. 5mthex2eACP[c][e]:nad[c]P+ oxidoreductase (A-specific)
   5-methyl-trans-hex-2-enoyl-ACP + H+ + NADPH => 5-methyl-hexanoyl-ACP + NADP+  (cytosol)
   Genes: unknown gene

38. 5-methyl-hexanoyl-ACPmalonyl-[acyl-carrier-protein] C-acyltransferase (decarboxylating)
   5-methyl-hexanoyl-ACP + H+ + Malonyl-[acyl-carrier protein] => 7-methyl-3-oxo-octanoyl-ACP + acyl carrier protein + CO2  (cytosol)
   Genes: (g.1895.peg.1842 or g.1895.peg.542) and g.1895.peg.52

39. 7-methyl-3-oxo-octanoyl-ACPNADP+ oxidoreductase
   7-methyl-3-oxo-octanoyl-ACP + H+ + NADPH <=> 7-methyl-3-hydroxy-octanoyl-ACP + NADP+  (cytosol)
   Genes: g.1895.peg.1055 or g.1895.peg.2331 or g.1895.peg.388 or g.1895.peg.1294 or g.1895.peg.1073

40. 7-methyl-3-hydroxy-octanoyl-ACP hydro-lyase
   7-methyl-3-hydroxy-octanoyl-ACP => 7-methyl-trans-oct-2-enoyl-ACP + H2O  (cytosol)
   Genes: unknown gene

41. 7mtoct2eACP[c][e]:nad[c]P+ oxidoreductase (A-specific)
   7-methyl-trans-oct-2-enoyl-ACP + H+ + NADPH => 7-methyl-octanoyl-ACP + NADP+  (cytosol)
   Genes: unknown gene

42. 7-methyl-octanoyl-ACPmalonyl-[acyl-carrier-protein] C-acyltransferase (decarboxylating)
   7-methyl-octanoyl-ACP + H+ + Malonyl-[acyl-carrier protein] => 9-methyl-3-oxo-decanoyl-ACP + acyl carrier protein + CO2  (cytosol)
   Genes: g.1895.peg.52 and (g.1895.peg.542 or g.1895.peg.1842)

43. 9-methyl-3-oxo-decanoyl-ACPNADP+ oxidoreductase
   9-methyl-3-oxo-decanoyl-ACP + H+ + NADPH <=> 9-methyl-3-hydroxy-decanoyl-ACP + NADP+  (cytosol)
   Genes: g.1895.peg.2331 or g.1895.peg.1055 or g.1895.peg.1073 or g.1895.peg.1294 or g.1895.peg.388

44. 9-methyl-3-hydroxy-decanoyl-ACP hydro-lyase
   9-methyl-3-hydroxy-decanoyl-ACP => 9-methyl-trans-dec-2-enoyl-ACP + H2O  (cytosol)
   Genes: unknown gene

45. 9-methyl-trans-dec-2-enoyl-ACPNAD+ oxidoreductase (A-specific)
   9-methyl-trans-dec-2-enoyl-ACP + H+ + NADH => 9-methyl-decanoyl-ACP + NAD+  (cytosol)
   Genes: unknown gene

46. 9-methyl-decanoyl-ACPmalonyl-[acyl-carrier-protein] C-acyltransferase (decarboxylating)
   9-methyl-decanoyl-ACP + H+ + Malonyl-[acyl-carrier protein] => 11-methyl-3-oxo-dodecanoyl-ACP + acyl carrier protein + CO2  (cytosol)
   Genes: g.1895.peg.52 and (g.1895.peg.1842 or g.1895.peg.542)

47. 11-methyl-3-oxo-dodecanoyl-ACPNADP+ oxidoreductase
   11-methyl-3-oxo-dodecanoyl-ACP + H+ + NADPH <=> 11-methyl-3-hydroxy-dodecanoyl-ACP + NADP+  (cytosol)
   Genes: g.1895.peg.1294 or g.1895.peg.388 or g.1895.peg.1073 or g.1895.peg.1055 or g.1895.peg.2331

48. 11-methyl-3-hydroxy-dodecanoyl-ACP hydro-lyase
   11-methyl-3-hydroxy-dodecanoyl-ACP => 11-methyl-trans-dodec-2-enoyl-ACP + H2O  (cytosol)
   Genes: unknown gene

49. 11-methyl-trans-dodec-2-enoyl-ACPNAD+ oxidoreductase (A-specific)
   11-methyl-trans-dodec-2-enoyl-ACP + H+ + NADH => 11-methyl-dodecanoyl-ACP + NAD+  (cytosol)
   Genes: unknown gene

50. 11-methyl-dodecanoyl-ACPmalonyl-[acyl-carrier-protein] C-acyltransferase (decarboxylating)
   11-methyl-dodecanoyl-ACP + H+ + Malonyl-[acyl-carrier protein] => 13-methyl-3-oxo-tetra-decanoyl-ACP + acyl carrier protein + CO2  (cytosol)
   Genes: g.1895.peg.52 and (g.1895.peg.1842 or g.1895.peg.542)

51. 13-methyl-3-oxo-tetra-decanoyl-ACPNADP+ oxidoreductase
   13-methyl-3-oxo-tetra-decanoyl-ACP + H+ + NADPH <=> 13-methyl-3-hydroxy-tetra-decanoyl-ACP + NADP+  (cytosol)
   Genes: g.1895.peg.1073 or g.1895.peg.388 or g.1895.peg.1294 or g.1895.peg.2331 or g.1895.peg.1055

52. 13-methyl-3-hydroxy-tetra-decanoyl-ACP hydro-lyase
   13-methyl-3-hydroxy-tetra-decanoyl-ACP => 13-methyl-trans-tetra-dec-2-enoyl-ACP + H2O  (cytosol)
   Genes: unknown gene

53. 13-methyl-trans-tetra-dec-2-enoyl-ACPNAD+ oxidoreductase (A-specific)
   13-methyl-trans-tetra-dec-2-enoyl-ACP + H+ + NADH => 13-methyl-tetra-decanoyl-ACP + NAD+  (cytosol)
   Genes: unknown gene

54. 13-methyl-tetra-decanoyl-ACPmalonyl-[acyl-carrier-protein] C-acyltransferase (decarboxylating)
   13-methyl-tetra-decanoyl-ACP + H+ + Malonyl-[acyl-carrier protein] => 15-methyl-3-oxo-hexa-decanoyl-ACP + acyl carrier protein + CO2  (cytosol)
   Genes: (g.1895.peg.1842 or g.1895.peg.542) and g.1895.peg.52

55. 15-methyl-3-oxo-hexa-decanoyl-ACPNADP+ oxidoreductase
   15-methyl-3-oxo-hexa-decanoyl-ACP + H+ + NADPH <=> 15-methyl-3-hydroxy-hexa-decanoyl-ACP + NADP+  (cytosol)
   Genes: g.1895.peg.1055 or g.1895.peg.2331 or g.1895.peg.1294 or g.1895.peg.388 or g.1895.peg.1073

56. 15-methyl-3-hydroxy-hexa-decanoyl-ACP hydro-lyase
   15-methyl-3-hydroxy-hexa-decanoyl-ACP => 15-methyl-trans-hexa-dec-2-enoyl-ACP + H2O  (cytosol)
   Genes: unknown gene

57. 15mtpalm2eACP[c][e]:nad[c]P+ oxidoreductase (A-specific)
   15-methyl-trans-hexa-dec-2-enoyl-ACP + H+ + NADPH => 15-methyl-hexa-decanoyl-ACP + NADP+  (cytosol)
   Genes: unknown gene

58. 4-methyl-3-oxo-hexanoyl-ACPmalonyl-[acyl-carrier-protein] C-acyltransferase (decarboxylating)
   2-methylbutanoyl-ACP,2-methylbutyryl-ACP + H+ + Malonyl-[acyl-carrier protein] => 4-methyl-3-oxo-hexanoyl-ACP + acyl carrier protein + CO2  (cytosol)
   Genes: (g.1895.peg.1842 or g.1895.peg.542) and g.1895.peg.52

59. 4-methyl-3-oxo-hexanoyl-ACPNADP+ oxidoreductase
   4-methyl-3-oxo-hexanoyl-ACP + H+ + NADPH <=> 4-methyl-3-hydroxy-hexanoyl-ACP + NADP+  (cytosol)
   Genes: g.1895.peg.1073 or g.1895.peg.1294 or g.1895.peg.388 or g.1895.peg.2331 or g.1895.peg.1055

60. 4-methyl-3-hydroxy-hexanoyl-ACP hydro-lyase
   4-methyl-3-hydroxy-hexanoyl-ACP => 4-methyl-trans-hex-2-enoyl-ACP + H2O  (cytosol)
   Genes: unknown gene

61. 4mthex2eACP[c][e]:nad[c]P+ oxidoreductase (A-specific)
   4-methyl-trans-hex-2-enoyl-ACP + H+ + NADPH => 4-methyl-hexanoyl-ACP + NADP+  (cytosol)
   Genes: unknown gene

62. 4-methyl-hexanoyl-ACPmalonyl-[acyl-carrier-protein] C-acyltransferase (decarboxylating)
   4-methyl-hexanoyl-ACP + H+ + Malonyl-[acyl-carrier protein] => 6-methyl-3-oxo-octanoyl-ACP + acyl carrier protein + CO2  (cytosol)
   Genes: (g.1895.peg.1842 or g.1895.peg.542) and g.1895.peg.52

63. 6-methyl-3-oxo-octanoyl-ACPNADP+ oxidoreductase
   6-methyl-3-oxo-octanoyl-ACP + H+ + NADPH <=> 6-methyl-3-hydroxy-octanoyl-ACP + NADP+  (cytosol)
   Genes: g.1895.peg.1055 or g.1895.peg.2331 or g.1895.peg.1294 or g.1895.peg.388 or g.1895.peg.1073

64. 6-methyl-3-hydroxy-octanoyl-ACP hydro-lyase
   6-methyl-3-hydroxy-octanoyl-ACP => 6-methyl-trans-oct-2-enoyl-ACP + H2O  (cytosol)
   Genes: unknown gene

65. 6-methyl-trans-oct-2-enoyl-ACPNAD+ oxidoreductase (A-specific)
   6-methyl-trans-oct-2-enoyl-ACP + H+ + NADH => 6-methyl-octanoyl-ACP + NAD+  (cytosol)
   Genes: unknown gene

66. 6-methyl-octanoyl-ACPmalonyl-[acyl-carrier-protein] C-acyltransferase (decarboxylating)
   6-methyl-octanoyl-ACP + H+ + Malonyl-[acyl-carrier protein] => 8-methyl-3-oxo-decanoyl-ACP + acyl carrier protein + CO2  (cytosol)
   Genes: (g.1895.peg.1842 or g.1895.peg.542) and g.1895.peg.52

67. 8-methyl-3-oxo-decanoyl-ACPNADP+ oxidoreductase
   8-methyl-3-oxo-decanoyl-ACP + H+ + NADPH <=> 8-methyl-3-hydroxy-decanoyl-ACP + NADP+  (cytosol)
   Genes: g.1895.peg.1294 or g.1895.peg.388 or g.1895.peg.1073 or g.1895.peg.1055 or g.1895.peg.2331

68. 8-methyl-3-hydroxy-decanoyl-ACP hydro-lyase
   8-methyl-3-hydroxy-decanoyl-ACP => 8-methyl-trans-dec-2-enoyl-ACP + H2O  (cytosol)
   Genes: unknown gene

69. 8-methyl-trans-dec-2-enoyl-ACPNAD+ oxidoreductase (A-specific)
   8-methyl-trans-dec-2-enoyl-ACP + H+ + NADH => 8-methyl-decanoyl-ACP + NAD+  (cytosol)
   Genes: unknown gene

70. 8-methyl-decanoyl-ACPmalonyl-[acyl-carrier-protein] C-acyltransferase (decarboxylating)
   8-methyl-decanoyl-ACP + H+ + Malonyl-[acyl-carrier protein] => 10-methyl-3-oxo-dodecanoyl-ACP + acyl carrier protein + CO2  (cytosol)
   Genes: g.1895.peg.52 and (g.1895.peg.1842 or g.1895.peg.542)

71. 10-methyl-3-oxo-dodecanoyl-ACPNADP+ oxidoreductase
   10-methyl-3-oxo-dodecanoyl-ACP + H+ + NADPH <=> 10-methyl-3-hydroxy-dodecanoyl-ACP + NADP+  (cytosol)
   Genes: g.1895.peg.388 or g.1895.peg.1294 or g.1895.peg.1073 or g.1895.peg.1055 or g.1895.peg.2331

72. 10-methyl-3-hydroxy-dodecanoyl-ACP hydro-lyase
   10-methyl-3-hydroxy-dodecanoyl-ACP => 10-methyl-trans-dodec-2-enoyl-ACP + H2O  (cytosol)
   Genes: unknown gene

73. 10mtddec2eACP[c][e]:nad[c]P+ oxidoreductase (A-specific)
   10-methyl-trans-dodec-2-enoyl-ACP + H+ + NADPH => 10-methyl-dodecanoyl-ACP + NADP+  (cytosol)
   Genes: unknown gene

74. 10-methyl-dodecanoyl-ACPmalonyl-[acyl-carrier-protein] C-acyltransferase (decarboxylating)
   10-methyl-dodecanoyl-ACP + H+ + Malonyl-[acyl-carrier protein] => 12-methyl-3-oxo-tetra-decanoyl-ACP + acyl carrier protein + CO2  (cytosol)
   Genes: g.1895.peg.52 and (g.1895.peg.1842 or g.1895.peg.542)

75. 12-methyl-3-oxo-tetra-decanoyl-ACPNADP+ oxidoreductase
   12-methyl-3-oxo-tetra-decanoyl-ACP + H+ + NADPH <=> 12-methyl-3-hydroxy-tetra-decanoyl-ACP + NADP+  (cytosol)
   Genes: g.1895.peg.1294 or g.1895.peg.388 or g.1895.peg.1073 or g.1895.peg.1055 or g.1895.peg.2331

76. 12-methyl-3-hydroxy-tetra-decanoyl-ACP hydro-lyase
   12-methyl-3-hydroxy-tetra-decanoyl-ACP => 12-methyl-trans-tetra-dec-2-enoyl-ACP + H2O  (cytosol)
   Genes: unknown gene

77. 12-methyl-trans-tetra-dec-2-enoyl-ACPNAD+ oxidoreductase (A-specific)
   12-methyl-trans-tetra-dec-2-enoyl-ACP + H+ + NADH => 12-methyl-tetra-decanoyl-ACP + NAD+  (cytosol)
   Genes: unknown gene

78. 12-methyl-tetra-decanoyl-ACPmalonyl-[acyl-carrier-protein] C-acyltransferase (decarboxylating)
   12-methyl-tetra-decanoyl-ACP + H+ + Malonyl-[acyl-carrier protein] => 14-methyl-3-oxo-hexa-decanoyl-ACP + acyl carrier protein + CO2  (cytosol)
   Genes: g.1895.peg.52 and (g.1895.peg.1842 or g.1895.peg.542)

79. 14-methyl-3-oxo-hexa-decanoyl-ACPNADP+ oxidoreductase
   14-methyl-3-oxo-hexa-decanoyl-ACP + H+ + NADPH <=> 14-methyl-3-hydroxy-hexa-decanoyl-ACP + NADP+  (cytosol)
   Genes: g.1895.peg.1055 or g.1895.peg.2331 or g.1895.peg.388 or g.1895.peg.1294 or g.1895.peg.1073

80. 14-methyl-3-hydroxy-hexa-decanoyl-ACP hydro-lyase
   14-methyl-3-hydroxy-hexa-decanoyl-ACP => 14-methyl-trans-hexa-dec-2-enoyl-ACP + H2O  (cytosol)
   Genes: unknown gene

81. 14mtpalm2eACP[c][e]:nad[c]P+ oxidoreductase (A-specific)
   14-methyl-trans-hexa-dec-2-enoyl-ACP + H+ + NADPH => 14-methyl-hexa-decanoyl-ACP + NADP+  (cytosol)
   Genes: unknown gene

82. 4-methyl-pentanoyl-ACPmalonyl-[acyl-carrier-protein] C-acyltransferase (decarboxylating)
   4-methyl-pentanoyl-ACP + H+ + Malonyl-[acyl-carrier protein] => 6-methyl-3-oxo-heptanoyl-ACP + acyl carrier protein + CO2  (cytosol)
   Genes: g.1895.peg.52 and (g.1895.peg.1842 or g.1895.peg.542)

83. 6-methyl-3-oxo-heptanoyl-ACPNADP+ oxidoreductase
   6-methyl-3-oxo-heptanoyl-ACP + H+ + NADPH <=> 6-methyl-3-hydroxy-heptanoyl-ACP + NADP+  (cytosol)
   Genes: g.1895.peg.1055 or g.1895.peg.2331 or g.1895.peg.1294 or g.1895.peg.388 or g.1895.peg.1073

84. 6-methyl-heptanoyl-ACPmalonyl-[acyl-carrier-protein] C-acyltransferase (decarboxylating)
   6-methyl-heptanoyl-ACP + H+ + Malonyl-[acyl-carrier protein] => 8-methyl-3-oxo-nonanoyl-ACP + acyl carrier protein + CO2  (cytosol)
   Genes: (g.1895.peg.1842 or g.1895.peg.542) and g.1895.peg.52

85. 8-methyl-3-oxo-nonanoyl-ACPNADP+ oxidoreductase
   8-methyl-3-oxo-nonanoyl-ACP + H+ + NADPH <=> 8-methyl-3-hydroxy-nonanoyl-ACP + NADP+  (cytosol)
   Genes: g.1895.peg.1073 or g.1895.peg.1294 or g.1895.peg.388 or g.1895.peg.2331 or g.1895.peg.1055

86. 8-methyl-nonanoyl-ACPmalonyl-[acyl-carrier-protein] C-acyltransferase (decarboxylating)
   8-methyl-nonanoyl-ACP + H+ + Malonyl-[acyl-carrier protein] => 10-methyl-3-oxo-undecanoyl-ACP + acyl carrier protein + CO2  (cytosol)
   Genes: (g.1895.peg.1842 or g.1895.peg.542) and g.1895.peg.52

87. 10-methyl-3-oxo-undecanoyl-ACPNADP+ oxidoreductase
   10-methyl-3-oxo-undecanoyl-ACP + H+ + NADPH <=> 10-methyl-3-hydroxy-undecanoyl-ACP + NADP+  (cytosol)
   Genes: g.1895.peg.1073 or g.1895.peg.388 or g.1895.peg.1294 or g.1895.peg.2331 or g.1895.peg.1055

88. fatty-acid--CoA ligase (tetradecanoate)
   ATP + CoA + tetradecanoate (n-C14:0) <=> AMP + Diphosphate + Tetradecanoyl-CoA (n-C14:0CoA)  (cytosol)
   Genes: g.1895.peg.1615 or g.1895.peg.1719 or g.1895.peg.711 or g.1895.peg.197

89. fatty-acid--CoA ligase (hexadecanoate), EC 6.2.1.3
   ATP + CoA + Hexadecanoate (n-C16:0) <=> AMP + Palmitoyl-CoA (n-C16:0CoA) + Diphosphate  (cytosol)
   Genes: g.1895.peg.197 or g.1895.peg.1615 or g.1895.peg.1719 or g.1895.peg.711

90. Fatty-Acid- Coenzyme A Ligase (Hexadecenoate)
   ATP + CoA + Hexadecenoate (n-C16:1) <=> AMP + Hexadecenoyl-CoA (n-C16:1CoA) + Diphosphate  (cytosol)
   Genes: g.1895.peg.197 or g.1895.peg.1615 or g.1895.peg.711 or g.1895.peg.1719

91. fatty-acid--CoA ligase (octadecanoate), EC 6.2.1.3
   ATP + CoA + octadecanoate (n-C18:0) <=> AMP + Diphosphate + Stearoyl-CoA (n-C18:0CoA)  (cytosol)
   Genes: g.1895.peg.1719 or g.1895.peg.711 or g.1895.peg.1615 or g.1895.peg.197

92. fatty-acid--CoA ligase (octadecenoate)
   ATP + CoA + octadecenoate (n-C18:1) <=> AMP + Octadecenoyl-CoA (n-C18:1CoA) + Diphosphate  (cytosol)
   Genes: g.1895.peg.711 or g.1895.peg.1719 or g.1895.peg.1615 or g.1895.peg.197

93. fatty-acid--CoA ligase (ANTEISO15)
   ATP + CoA + Fatty acid (Anteiso-C15:0) <=> fa4coa,Anteiso-C15:0 CoA Anteisopentadecanoyl-CoA + AMP + Diphosphate  (cytosol)
   Genes: g.1895.peg.1719 or g.1895.peg.711 or g.1895.peg.1615 or g.1895.peg.197

94. fatty-acid--CoA ligase (ANTEISO17)
   ATP + CoA + Fatty acid (Anteiso-C17:0) <=> fa12coa,Anteiso-C17:0 CoA Anteisoheptadecanoyl-CoA + AMP + Diphosphate  (cytosol)
   Genes: g.1895.peg.1615 or g.1895.peg.711 or g.1895.peg.1719 or g.1895.peg.197

95. fatty-acid--CoA ligase (ISO14)
   ATP + CoA + Fatty acid (Iso-C14:0) <=> AMP + fa1coa,Iso-C14:0 CoA Isotetradecanoyl-CoA + Diphosphate  (cytosol)
   Genes: g.1895.peg.197 or g.1895.peg.711 or g.1895.peg.1719 or g.1895.peg.1615

96. fatty-acid--CoA ligase (ISO15)
   ATP + CoA + Fatty acid (Iso-C15:0) <=> AMP + fa3coa,Iso-C15:0 CoA Isopentadecanoyl-CoA + Diphosphate  (cytosol)
   Genes: g.1895.peg.1719 or g.1895.peg.711 or g.1895.peg.1615 or g.1895.peg.197

97. fatty-acid--CoA ligase (ISO16)
   ATP + CoA + Fatty acid (iso-C16:0) <=> AMP + fa6coa,Iso-C16:0 CoA Isohexadecanoyl-CoA + Diphosphate  (cytosol)
   Genes: g.1895.peg.1615 or g.1895.peg.1719 or g.1895.peg.711 or g.1895.peg.197

98. fatty-acid--CoA ligase (ISO17)
   ATP + CoA + Fatty acid (Iso-C17:0) <=> AMP + fa11coa, Iso-C17:0 CoA Isoheptadecanoyl-CoA + Diphosphate  (cytosol)
   Genes: g.1895.peg.1615 or g.1895.peg.711 or g.1895.peg.1719 or g.1895.peg.197

99. 3-hydroxyacyl-CoA dehydrogenase (acetoacetyl-CoA), EC 1.1.1.35
   Acetoacetyl-CoA + H+ + NADH <=> (S)-3-hydroxybutanoyl-CoA(4-) + NAD+  (cytosol)
   Genes: (g.1895.peg.663 and unknown gene) or g.1895.peg.663

100. 3-hydroxyacyl-CoA dehydrogenase (3-oxohexanoyl-CoA), EC 1.1.1.211, 1.1.1.35
   3-Oxohexanoyl-CoA + H+ + NADH <=> (S)-3-Hydroxyhexanoyl-CoA + NAD+  (cytosol)
   Genes: (unknown gene and g.1895.peg.663) or g.1895.peg.663

101. 3-hydroxyacyl-CoA dehydrogenase (3-oxooctanoyl-CoA), EC 1.1.1.211, 1.1.1.35
   3-Oxooctanoyl-CoA + H+ + NADH <=> (S)-3-Hydroxyoctanoyl-CoA + NAD+  (cytosol)
   Genes: (unknown gene and g.1895.peg.663) or g.1895.peg.663

102. 3-hydroxyacyl-CoA dehydrogenase (3-oxodecanoyl-CoA), EC 1.1.1.211, 1.1.1.35
   3-Oxodecanoyl-CoA + H+ + NADH <=> (S)-3-Hydroxydecanoyl-CoA + NAD+  (cytosol)
   Genes: (g.1895.peg.663 and unknown gene) or g.1895.peg.663

103. 3-hydroxyacyl-CoA dehydrogenase (3-oxododecanoyl-CoA), EC 1.1.1.211, 1.1.1.35
   3-Oxododecanoyl-CoA + H+ + NADH <=> (S)-3-Hydroxydodecanoyl-CoA + NAD+  (cytosol)
   Genes: (unknown gene and g.1895.peg.663) or g.1895.peg.663

104. 3-hydroxyacyl-CoA dehydrogenase (3-oxotetradecanoyl-CoA), EC 1.1.1.211, 1.1.1.35
   3-Oxotetradecanoyl-CoA + H+ + NADH <=> (S)-3-Hydroxytetradecanoyl-CoA + NAD+  (cytosol)
   Genes: (g.1895.peg.663 and unknown gene) or g.1895.peg.663

105. 3-hydroxyacyl-CoA dehydrogenase (3-oxohexadecanoyl-CoA), EC 1.1.1.211, 1.1.1.35
   3-oxopalmitoyl-CoA(4-) + H+ + NADH <=> (S)-3-Hydroxyhexadecanoyl-CoA + NAD+  (cytosol)
   Genes: (unknown gene and g.1895.peg.663) or g.1895.peg.663

106. 3-hydroxyacyl-CoA dehydrogenase (2-Methylacetoacetyl-CoA), EC 1.1.1.178, 1.1.1.35
   (2S,3S)-3-hydroxy-2-methylbutanoyl-CoA(4-) + NAD+ <=> 2-methylacetoacetyl-CoA(4-) + H+ + NADH  (cytosol)
   Genes: (g.1895.peg.663 and unknown gene) or g.1895.peg.663

107. 3-hydroxyadipyl-CoA dehydrogenase (NADH), EC 1.1.1.157, 1.1.1.35
   (3S)-3-Hydroxyadipyl-CoA + NAD+ => H+ + NADH + 3-Oxoadipyl-CoA  (cytosol)
   Genes: (g.1895.peg.663 and unknown gene) or g.1895.peg.663

108. beta-ketoacyl-ACP synthase, EC 2.3.1.-, 2.3.1.179, 2.3.1.180
   Acetyl-ACP + H+ + Malonyl-[acyl-carrier protein] => acyl carrier protein + Acetoacetyl-ACP + CO2  (cytosol)
   Genes: (g.1895.peg.542 or g.1895.peg.1842) and g.1895.peg.52

109. 3-oxoacyl-[acyl-carrier-protein] reductase (n-C4:0), EC 1.1.1.100
   Acetoacetyl-ACP + H+ + NADPH <=> (3R)-3-Hydroxyacyl-[acyl-carrier protein] + NADP+  (cytosol)
   Genes: g.1895.peg.1055 or g.1895.peg.2331 or g.1895.peg.1294 or g.1895.peg.388 or g.1895.peg.1073

110. 3-hydroxyacyl-[acyl-carrier-protein] dehydratase (n-C4:0), EC 4.2.1.58
   (3R)-3-Hydroxyacyl-[acyl-carrier protein] => But-2-enoyl-[acyl-carrier protein] + H2O  (cytosol)

111. enoyl-[acyl-carrier-protein] reductase (NADH) (n-C4:0), EC 2.3.1.-
   But-2-enoyl-[acyl-carrier protein] + H+ + NADH => Butyryl-ACP (n-C4:0ACP) + NAD+  (cytosol)

112. 3-oxoacyl-[acyl-carrier-protein] synthase (n-C6:0), EC 2.3.1.86
   Butyryl-ACP (n-C4:0ACP) + H+ + Malonyl-[acyl-carrier protein] => 3-Oxohexanoyl-[acyl-carrier protein] + acyl carrier protein + CO2  (cytosol)
   Genes: (g.1895.peg.542 or g.1895.peg.1842) and g.1895.peg.52

113. 3-oxoacyl-[acyl-carrier-protein] reductase (n-C6:0), EC 1.1.1.100, 2.3.1.-, 2.3.1.85
   3-Oxohexanoyl-[acyl-carrier protein] + H+ + NADPH <=> (R)-3-Hydroxyhexanoyl-[acyl-carrier protein] + NADP+  (cytosol)
   Genes: g.1895.peg.2331 or g.1895.peg.1055 or g.1895.peg.1073 or g.1895.peg.1294 or g.1895.peg.388

114. 3-hydroxyacyl-[acyl-carrier-protein] dehydratase (n-C6:0), EC 2.3.1.-, 2.3.1.85, 2.3.1.86
   (R)-3-Hydroxyhexanoyl-[acyl-carrier protein] => H2O + trans-Hex-2-enoyl-[acyl-carrier protein]  (cytosol)

115. enoyl-[acyl-carrier-protein] reductase (NADH) (n-C6:0), EC 2.3.1.-
   H+ + NADH + trans-Hex-2-enoyl-[acyl-carrier protein] => Hexanoyl-ACP (n-C6:0ACP) + NAD+  (cytosol)

116. 3-oxoacyl-[acyl-carrier-protein] synthase (n-C8:0), EC 2.3.1.86
   H+ + Hexanoyl-ACP (n-C6:0ACP) + Malonyl-[acyl-carrier protein] => 3-Oxooctanoyl-[acyl-carrier protein] + acyl carrier protein + CO2  (cytosol)
   Genes: (g.1895.peg.542 or g.1895.peg.1842) and g.1895.peg.52

117. 3-oxoacyl-[acyl-carrier-protein] reductase (n-C8:0), EC 1.1.1.100, 2.3.1.-, 2.3.1.85
   3-Oxooctanoyl-[acyl-carrier protein] + H+ + NADPH <=> (R)-3-Hydroxyoctanoyl-[acyl-carrier protein] + NADP+  (cytosol)
   Genes: g.1895.peg.1055 or g.1895.peg.2331 or g.1895.peg.388 or g.1895.peg.1294 or g.1895.peg.1073

118. 3-hydroxyacyl-[acyl-carrier-protein] dehydratase (n-C8:0), EC 2.3.1.-, 2.3.1.85, 2.3.1.86
   (R)-3-Hydroxyoctanoyl-[acyl-carrier protein] => H2O + trans-Oct-2-enoyl-[acyl-carrier protein]  (cytosol)

119. enoyl-[acyl-carrier-protein] reductase (NADH) (n-C8:0), EC 2.3.1.-
   H+ + NADH + trans-Oct-2-enoyl-[acyl-carrier protein] => NAD+ + Octanoyl-ACP (n-C8:0ACP)  (cytosol)

120. 3-oxoacyl-[acyl-carrier-protein] synthase (n-C10:0), EC 2.3.1.86
   H+ + Malonyl-[acyl-carrier protein] + Octanoyl-ACP (n-C8:0ACP) => 3-Oxodecanoyl-[acyl-carrier protein] + acyl carrier protein + CO2  (cytosol)
   Genes: g.1895.peg.52 and (g.1895.peg.1842 or g.1895.peg.542)

121. 3-oxoacyl-[acyl-carrier-protein] reductase (n-C10:0), EC 1.1.1.100, 2.3.1.-, 2.3.1.85
   3-Oxodecanoyl-[acyl-carrier protein] + H+ + NADPH <=> (R)-3-Hydroxydecanoyl-[acyl-carrier protein] + NADP+  (cytosol)
   Genes: g.1895.peg.1294 or g.1895.peg.388 or g.1895.peg.1073 or g.1895.peg.1055 or g.1895.peg.2331

122. 3-hydroxyacyl-[acyl-carrier-protein] dehydratase (n-C10:0), EC 2.3.1.-, 2.3.1.85, 2.3.1.86
   (R)-3-Hydroxydecanoyl-[acyl-carrier protein] => H2O + trans-Dec-2-enoyl-[acyl-carrier protein]  (cytosol)

123. enoyl-[acyl-carrier-protein] reductase (NADH) (n-C10:0), EC 2.3.1.-
   H+ + NADH + trans-Dec-2-enoyl-[acyl-carrier protein] => Decanoyl-ACP (n-C10:0ACP) + NAD+  (cytosol)

124. 3-oxoacyl-[acyl-carrier-protein] synthase (n-C12:0), EC 2.3.1.86
   Decanoyl-ACP (n-C10:0ACP) + H+ + Malonyl-[acyl-carrier protein] => 3-Oxododecanoyl-[acyl-carrier protein] + acyl carrier protein + CO2  (cytosol)
   Genes: (g.1895.peg.542 or g.1895.peg.1842) and g.1895.peg.52

125. 3-oxoacyl-[acyl-carrier-protein] reductase (n-C12:0), EC 1.1.1.100, 2.3.1.-, 2.3.1.85
   3-Oxododecanoyl-[acyl-carrier protein] + H+ + NADPH <=> (R)-3-Hydroxydodecanoyl-[acyl-carrier protein] + NADP+  (cytosol)
   Genes: g.1895.peg.2331 or g.1895.peg.1055 or g.1895.peg.1073 or g.1895.peg.388 or g.1895.peg.1294

126. 3-hydroxyacyl-[acyl-carrier-protein] dehydratase (n-C12:0), EC 2.3.1.-, 2.3.1.85, 2.3.1.86
   (R)-3-Hydroxydodecanoyl-[acyl-carrier protein] => H2O + trans-Dodec-2-enoyl-[acyl-carrier protein]  (cytosol)

127. enoyl-[acyl-carrier-protein] reductase (NADH) (n-C12:0), EC 2.3.1.-
   H+ + NADH + trans-Dodec-2-enoyl-[acyl-carrier protein] => Dodecanoyl-ACP (n-C12:0ACP) + NAD+  (cytosol)